Cofactor and Prosthetic Group Biosynthesis in an organism or community that the file does not name
Subsystem of EcanceriGB1 (maureencarey/paradigm), a genome-scale metabolic model of an organism or community that the file does not name. It holds 26 reactions and 14 genes.
The model file names no subsystems; reactions are grouped by the subsystem or pathway that their identifiers have in BiGG, VMH, KEGG or MetaCyc, so a group may be only a fragment of its pathway.

1. Erythrose 4-phosphate dehydrogenase, EC 1.2.1.72
   D-Erythrose 4-phosphate + H2O + Nicotinamide adenine dinucleotide => 4-Phospho-D-erythronate + 2 H+ + Nicotinamide adenine dinucleotide - reduced  (cytosol)
   Genes: ECANGB1_38-t39_1-p1

2. Glutamyl-tRNA synthetase, EC 6.1.1.24, 6.1.1.17
   ATP + L-Glutamate + TRNA (Glu) => AMP + L-Glutamyl-tRNA(Glu) + Diphosphate  (cytosol)
   Genes: ECANGB1_705-t39_1-p1

3. Glutathione oxidoreductase, EC 1.8.1.7
   Oxidized glutathione + H+ + Nicotinamide adenine dinucleotide phosphate - reduced => 2 Reduced glutathione + Nicotinamide adenine dinucleotide phosphate  (cytosol)
   Genes: ECANGB1_312-t39_1-p1

4. Pantothenate synthase, EC 6.3.2.1
   Beta-Alanine + ATP + (R)-Pantoate => AMP + H+ + (R)-Pantothenate + Diphosphate  (cytosol)
   Genes: ECANGB1_2447-t39_1-p1

5. Pantothenate kinase, EC 2.7.1.33
   ATP + (R)-Pantothenate => D-4'-Phosphopantothenate + ADP + H+  (cytosol)
   Genes: ECANGB1_1765-t39_1-p1

6. Thiazole phosphate synthesis
   ATP + L-Cysteine + 1-deoxy-D-xylulose 5-phosphate + L-Tyrosine => 4-Hydroxy-benzyl alcohol + 4-Methyl-5-(2-phosphoethyl)-thiazole + L-Alanine + AMP + CO2 + H2O + H+ + Diphosphate  (cytosol)
   Genes: ECANGB1_1802-t39_1-p1 or ECANGB1_633-t39_1-p1

7. Alanine transaminase
   L-Alanine + Pyridoxal 5'-phosphate => Pyridoxamine 5'-phosphate + Pyruvate  (cytosol)
   Genes: ECANGB1_1839-t39_1-p1

8. Flavin reductase, EC 1.5.1.41, 1.5.1.30
   H+ + Nicotinamide adenine dinucleotide phosphate - reduced + Riboflavin => Nicotinamide adenine dinucleotide phosphate + Reduced riboflavin  (cytosol)
   Genes: ECANGB1_2365-t39_1-p1

9. FMN reductase, EC 1.5.1.39, 1.5.1.-, 1.5.1.38
   FMN + H+ + Nicotinamide adenine dinucleotide phosphate - reduced => Reduced FMN + Nicotinamide adenine dinucleotide phosphate  (cytosol)
   Genes: ECANGB1_2365-t39_1-p1

10. D-alanine transaminase
   D-Alanine + Pyridoxal 5'-phosphate => Pyridoxamine 5'-phosphate + Pyruvate  (cytosol)
   Genes: ECANGB1_1839-t39_1-p1

11. Dihydrofolate reductase, EC 1.5.1.3
   7,8-Dihydrofolate + H+ + Nicotinamide adenine dinucleotide phosphate - reduced => Nicotinamide adenine dinucleotide phosphate + 5,6,7,8-Tetrahydrofolate  (cytosol)
   Genes: ECANGB1_1851-t39_1-p1

12. FAD reductase, EC 1.5.1.45, 1.5.1.30
   Flavin adenine dinucleotide oxidized + H+ + Nicotinamide adenine dinucleotide phosphate - reduced => Flavin adenine dinucleotide reduced + Nicotinamide adenine dinucleotide phosphate  (cytosol)
   Genes: ECANGB1_2365-t39_1-p1

13. Geranyltranstransferase, EC 2.5.1.10
   Geranyl diphosphate + Isopentenyl diphosphate => Farnesyl diphosphate + Diphosphate  (cytosol)
   Genes: ECANGB1_1504-t39_1-p1

14. Undecaprenyl diphosphate synthase, EC 2.5.1.31
   Farnesyl diphosphate + 8 Isopentenyl diphosphate => 8 Diphosphate + Undecaprenyl diphosphate  (cytosol)
   Genes: ECANGB1_1504-t39_1-p1

15. Dihydroneopterin triphosphate pyrophosphatase, EC 3.6.1.67
   2-Amino-4-hydroxy-6-(erythro-1,2,3-trihydroxypropyl)dihydropteridine triphosphate + H2O => Dihydroneopterin monophosphate + H+ + Diphosphate  (cytosol)
   Genes: ECANGB1_837-t39_1-p1

16. Dihydroneopterin monophosphate dephosphorylase, EC 3.6.1.-
   Dihydroneopterin monophosphate + H2O => Dihydroneopterin + Phosphate  (cytosol)
   Genes: ECANGB1_837-t39_1-p1

17. O-succinylbenzoate-CoA ligase, EC 6.2.1.26
   ATP + Coenzyme A + O-Succinylbenzoate => AMP + Diphosphate + O-Succinylbenzoyl-CoA  (cytosol)
   Genes: ECANGB1_2528-t39_1-p1

18. ISC [4Fe-4S] Transfer
   4 H+ + IscU with bound [4Fe-4S] cluster => [4Fe-4S] iron-sulfur cluster + IscU scaffold protein  (cytosol)
   Genes: ECANGB1_2338-t39_1-p1

19. ISC [2Fe-2S] Synthesis
   Flavin adenine dinucleotide reduced + 2 Fe2+ + 2 IscS with bound sulfur + IscU scaffold protein => Flavin adenine dinucleotide oxidized + 6 H+ + 2 IscS sulfur acceptor protein + IscU with bound [2Fe-2S] cluster  (cytosol)
   Genes: (ECANGB1_1802-t39_1-p1 and ECANGB1_2338-t39_1-p1) or ECANGB1_1802-t39_1-p1 or ECANGB1_2338-t39_1-p1

20. ISC Cysteine desulfuration
   L-Cysteine + IscS sulfur acceptor protein => L-Alanine + IscS with bound sulfur  (cytosol)
   Genes: ECANGB1_1802-t39_1-p1

21. MoaD sulfuration (nadh, assumed)
   IscS with bound sulfur + MoaD Protein with bound AMP + Nicotinamide adenine dinucleotide - reduced => AMP + IscS sulfur acceptor protein + MoaD Protein with thiocarboxylate + Nicotinamide adenine dinucleotide  (cytosol)
   Genes: ECANGB1_1802-t39_1-p1

22. ISC [2Fe-2S] Synthesis II
   Flavin adenine dinucleotide reduced + 2 Fe2+ + 2 IscS with bound sulfur + IscU with bound [2Fe-2S] cluster => Flavin adenine dinucleotide oxidized + 6 H+ + 2 IscS sulfur acceptor protein + IscU with two bound [2Fe-2S] clusters  (cytosol)
   Genes: (ECANGB1_1802-t39_1-p1 and ECANGB1_2338-t39_1-p1) or ECANGB1_1802-t39_1-p1 or ECANGB1_2338-t39_1-p1

23. ISC [4Fe-4S] Reduction
   Flavin adenine dinucleotide reduced + 2 H+ + IscU with two bound [2Fe-2S] clusters => Flavin adenine dinucleotide oxidized + IscU with bound [4Fe-4S] cluster  (cytosol)
   Genes: ECANGB1_2338-t39_1-p1

24. ISC [2Fe-2S] regeneration
   [2Fe-1S] desulfurated iron-sulfur cluster + IscS with bound sulfur + IscU scaffold protein => 4 H+ + IscS sulfur acceptor protein + IscU with bound [2Fe-2S] cluster  (cytosol)
   Genes: (ECANGB1_1802-t39_1-p1 and ECANGB1_2338-t39_1-p1) or ECANGB1_1802-t39_1-p1 or ECANGB1_2338-t39_1-p1

25. ISC [2Fe-2S] Transfer
   4 H+ + IscU with bound [2Fe-2S] cluster => [2Fe-2S] iron-sulfur cluster + IscU scaffold protein  (cytosol)
   Genes: ECANGB1_2338-t39_1-p1

26. Thiazole phosphate synthesis
   ATP + Dehydroglycine + 1-deoxy-D-xylulose 5-phosphate + H+ + IscS with bound sulfur + Nicotinamide adenine dinucleotide phosphate - reduced => 4-Methyl-5-(2-phosphoethyl)-thiazole + AMP + CO2 + 2 H2O + IscS sulfur acceptor protein + Nicotinamide adenine dinucleotide phosphate + Diphosphate  (cytosol)
   Genes: ECANGB1_1802-t39_1-p1 or ECANGB1_633-t39_1-p1